Organism: Homo sapiens
Category: Metabolite Pathway / Metabolic

## Summary
A triglyceride (TG, triacylglycerol, TAG, or triacylglyceride) is an ester derived from glycerol and three fatty acids. Triglycerides are the main constituents of body fat in humans and other animals, as well as vegetable fat. They are also present in the blood to enable the bidirectional transference of adipose fat and blood glucose from the liver, and are a major component of human skin oils. (Wikipedia) De novo biosynthesis of triglycerides is also known as the phosphatidic acid pathway, and it is mainly associated with the liver and adipose tissue. All membrane-localized enzymes are coloured dark green in the image. First, dihydroxyacetone phosphate (or glycerone phosphate) from glycolysis is used by the cytosolic enzyme glycerol-3-phosphate dehydrogenase [NAD(+)] to synthesize sn-glycerol 3-phosphate. Second, the mitochondrial outer membrane enzyme glycerol-3-phosphate acyltransferase esterifies an acyl-group to the sn-1 position of sn-glycerol 3-phosphate to form 1-acyl-sn-glycerol 3-phosphate (lysophosphatidic acid or LPA). The next three steps are localized to the endoplasmic reticulum membrane. The enzyme 1-acyl-sn-glycerol-3-phosphate acyltransferase converts LPA into phosphatidic acid (1,2-diacyl-sn-glycerol 3-phosphate) by esterifying an acyl-group to the sn-2 position of the glycerol backbone. Next, magnesium-dependent phosphatidate phosphatase catalyzes the conversion of phosphatidic acid into diacylglycerol. Last, the enzyme diacylglycerol O-acyltransferase synthesizes triacylglycerol from diacylglycerol and a fatty acyl-CoA.

## Proteins
Glycerol-3-phosphate acyltransferase 1, mitochondrial (GPAM, Q9HCL2); Glycerol-3-phosphate dehydrogenase [NAD(+)], cytoplasmic (GPD1, P21695); 1-acyl-sn-glycerol-3-phosphate acyltransferase alpha (AGPAT1, Q99943); Diacylglycerol O-acyltransferase 1 (DGAT1, O75907); Phosphatidate phosphatase LPIN1 (LPIN1, Q14693)

## Metabolites
Clupanodonoyl-CoA; Coenzyme A; DG(15:0/22:5(7Z,10Z,13Z,16Z,19Z)/0:0); Dihydroxyacetone phosphate; Glycerol 3-phosphate; Gondoyl-CoA; Hydrogen Ion; LPA(15:0/0:0); NAD; NADH; PA(15:0/22:5(7Z,10Z,13Z,16Z,19Z)); Pentadecanoyl-CoA; Phosphate; TG(15:0/22:5(7Z,10Z,13Z,16Z,19Z)/20:1(11Z)); Water

## Steps
1. NADH + Dihydroxyacetone phosphate + Hydrogen Ion => NAD + Glycerol 3-phosphate; enzyme: Glycerol-3-phosphate dehydrogenase [NAD(+)], cytoplasmic (GPD1)
2. Pentadecanoyl-CoA + Glycerol 3-phosphate => Coenzyme A + LPA(15:0/0:0); enzyme: Glycerol-3-phosphate acyltransferase 1, mitochondrial (GPAM)
3. Clupanodonoyl-CoA + LPA(15:0/0:0) => Coenzyme A + PA(15:0/22:5(7Z,10Z,13Z,16Z,19Z)); enzyme: 1-acyl-sn-glycerol-3-phosphate acyltransferase alpha (AGPAT1)
4. Water + PA(15:0/22:5(7Z,10Z,13Z,16Z,19Z)) => DG(15:0/22:5(7Z,10Z,13Z,16Z,19Z)/0:0) + Phosphate; enzyme: Phosphatidate phosphatase LPIN1 (LPIN1)
5. DG(15:0/22:5(7Z,10Z,13Z,16Z,19Z)/0:0) + Gondoyl-CoA => Coenzyme A + TG(15:0/22:5(7Z,10Z,13Z,16Z,19Z)/20:1(11Z)); enzyme: Diacylglycerol O-acyltransferase 1 (DGAT1)

## Linked pathways
Glycolysis via Dihydroxyacetone phosphate

## References
PMID 18238778, PMID 21873652, PMID 16214399, PMID 8944226, PMID 24549054, PMID 7772607, PMID 14702039, PMID 17974005

Pathway: De Novo Triacylglycerol Biosynthesis TG(15:0/22:5(7Z,10Z,13Z,16Z,19Z)/20:1(11Z)) (SMP0017572, PW018447)